AGORA2 Bacteroides uniformis CL03T12C37: Galactose metabolism
Organism: Bacteroides uniformis CL03T12C37
14 reactions and 51 genes.

reaction | equation | compartment | EC | gene rule | PMID
6PGALSZ2i: 6-phospho-beta-galactosidase | H2O + Lactose 6-phosphate <=> 6-Phospho-D-galactose + beta D-glucose | cytosol | 3.2.1.85 | HMPREF1073_RS11990 | -
GAL6PI: galactose-6-phosphate isomerase | 6-Phospho-D-galactose <=> D-Tagatose 6-phosphate | cytosol | 5.3.1.26 | HMPREF1073_RS10810 or WP_005836040.1 | -
PBGPGH: 6-Phospho-beta-D-galactoside 6-phosphogalactohydrolase | 6-Phospho-beta-D-galactoside + H2O <=> 6-Phospho-D-galactose + H+ + alcohol | cytosol | - | HMPREF1073_RS11990 | -
KLGH: 3-Ketolactose galactohydrolase | 3-Ketolactose + H2O <=> 3-Keto-beta-D-galactose + beta D-glucose | cytosol | - | HMPREF1073_RS00425 or HMPREF1073_RS18605 or HMPREF1073_RS13745 or WP_005833941.1 or WP_005833261.1 or WP_005833915.1 or HMPREF1073_RS17205 or HMPREF1073_RS13750 or HMPREF1073_RS15070 or WP_005834802.1 or HMPREF1073_RS14465 or HMPREF1073_RS08175 or HMPREF1073_RS00430 or HMPREF1073_RS16420 or HMPREF1073_RS00420 or HMPREF1073_RS13700 or WP_005834528.1 or WP_005833249.1 or WP_005835745.1 or HMPREF1073_RS16460 or HMPREF1073_RS16430 or HMPREF1073_RS14105 or HMPREF1073_RS16220 or HMPREF1073_RS13740 or HMPREF1073_RS00895 or HMPREF1073_RS01925 or HMPREF1073_RS14090 or WP_005834634.1 or HMPREF1073_RS16045 or HMPREF1073_RS18280 or HMPREF1073_RS11985 or HMPREF1073_RS00840 or WP_034522819.1 or HMPREF1073_RS12950 or HMPREF1073_RS16525 | -
DDPGALA: 2-dehydro-3-deoxy-6-phosphogalactonate aldolase | 2-Dehydro-3-deoxy-D-galactonate 6-phosphate <=> Glyceraldehyde 3-phosphate + Pyruvate | cytosol | 4.1.2.21 | HMPREF1073_RS00990 or folB [WP_005830212.1] | -
TGBPA: Tagatose-bisphosphate aldolase | D-Tagatose 1,6-biphosphate <=> Dihydroxyacetone phosphate + Glyceraldehyde 3-phosphate | cytosol | 4.1.2.40 | - | -
LACZ: b-galactosidase | H2O + Lactose => D-Galactose + D-glucose | cytosol | 3.2.1.23 | (WP_005833249.1 or WP_005834528.1 or HMPREF1073_RS00420 or HMPREF1073_RS16420 or HMPREF1073_RS13700 or WP_005834802.1 or HMPREF1073_RS08175 or HMPREF1073_RS14465 or HMPREF1073_RS00430 or HMPREF1073_RS17205 or WP_005833915.1 or HMPREF1073_RS13750 or HMPREF1073_RS15070 or WP_005833261.1 or HMPREF1073_RS13745 or WP_005833941.1 or HMPREF1073_RS00425 or HMPREF1073_RS18605 or HMPREF1073_RS12950 or WP_034522819.1 or HMPREF1073_RS00840 or HMPREF1073_RS16525 or HMPREF1073_RS18280 or HMPREF1073_RS16045 or HMPREF1073_RS11985 or HMPREF1073_RS01925 or WP_005834634.1 or HMPREF1073_RS14090 or HMPREF1073_RS00895 or HMPREF1073_RS13740 or HMPREF1073_RS16220 or HMPREF1073_RS14105 or WP_005835745.1 or HMPREF1073_RS16460 or HMPREF1073_RS16430) or (HMPREF1073_RS16430 or HMPREF1073_RS16460 or WP_005835745.1 or HMPREF1073_RS14105 or HMPREF1073_RS16220 or HMPREF1073_RS13740 or HMPREF1073_RS00895 or WP_005834634.1 or HMPREF1073_RS14090 or HMPREF1073_RS01925 or HMPREF1073_RS11985 or HMPREF1073_RS18280 or HMPREF1073_RS16045 or HMPREF1073_RS16525 or HMPREF1073_RS12950 or HMPREF1073_RS00840 or WP_034522819.1 or HMPREF1073_RS18605 or HMPREF1073_RS00425 or HMPREF1073_RS13745 or WP_005833941.1 or WP_005833261.1 or HMPREF1073_RS15070 or WP_005833915.1 or HMPREF1073_RS13750 or HMPREF1073_RS17205 or HMPREF1073_RS14465 or HMPREF1073_RS08175 or HMPREF1073_RS00430 or WP_005834802.1 or HMPREF1073_RS13700 or HMPREF1073_RS00420 or HMPREF1073_RS16420 or WP_005833249.1 or WP_005834528.1) | -
GALK: Galactokinase | ATP + D-Galactose => ADP + D-galactopyranose 1-phosphate + H+ | cytosol | 2.7.1.6 | HMPREF1073_RS10780 or galK [WP_005826576.1] | -
UGLT: UDPglucose-Hexose-1-Phosphate Uridylyltransferase | D-galactopyranose 1-phosphate + UDPglucose <=> D-Glucose 1-phosphate + UDP-D-galactose(2-) | cytosol | 2.7.7.12 | - | -
GALU: UTP-Glucose-1-Phosphate Uridylyltransferase | D-Glucose 1-phosphate + H+ + UTP <=> Diphosphate + UDPglucose | cytosol | 2.7.7.9 | - | -
UDPG4E: UDPglucose 4-Epimerase | UDPglucose <=> UDP-D-galactose(2-) | cytosol | 5.1.3.2 | HMPREF1073_RS07030 or HMPREF1073_RS07055 or WP_005836990.1 or WP_005836357.1 or HMPREF1073_RS08200 or QWU49_RS16940 [WP_005831407.1] or HMPREF1073_RS06955 | -
GALOX: Galactose oxidase | D-Galactose + H2O + O2 => D-Galactonate + Hydrogen peroxide + H+ | cytosol | - | WP_034522831.1 | -
GOOR: D-Galactose:oxygen 6-oxidoreductase | D-Galactose + O2 <=> D-galacto-Hexodialdose + Hydrogen peroxide | cytosol | - | WP_034522831.1 | -
LHAH: 1,4-Lactone hydroxyacylhydrolase | 1,4-Lactone + H2O <=> 4-Hydroxyacid + H+ | cytosol | - | WP_005832710.1 | -